Ether lipid metabolism in Erwinia amylovora (strain CFBP1430)
Subsystem of Path2Models BMID000000140828, a genome-scale metabolic model of Erwinia amylovora (strain CFBP1430). It holds 4 reactions and 1 gene.
The model assigns no subsystems; reactions are grouped by the KEGG pathway of their KEGG reaction, so a group may be only a fragment of its pathway. Arrows are two-way because the pipeline did not curate directions.

1. Plasmanylcholine 2-acylhydrolase (MNXR47457_i), EC 3.1.1.4
   1-alkyl-sn-glycero-3-phosphocholine + fatty acid anion ⇌ 2-acyl-1-alkyl-sn-glycero-3-phosphocholine + H2O  (intracellular)
   Genes: EAMY_0197
   KEGG R07387

2. Acyl-CoA:1-alkyl-sn-glycero-3-phosphocholine O-acyltransferase (MNXR7814_i), EC 2.3.1.23, 2.3.1.63
   1-alkyl-sn-glycero-3-phosphocholine + acyl-CoA ⇌ CoA + 2-acyl-1-alkyl-sn-glycero-3-phosphocholine  (intracellular)
   Genes: EAMY_0197
   KEGG R03438

3. Plasmenylethanolamine 2-acylhydrolase (MNXR36416_i), EC 3.1.1.4
   1-(alk-1-enyl)-sn-glycero-3-phosphoethanolamine + fatty acid anion ⇌ 1-(alk-1-enyl)-2-acyl-sn-glycero-3-phosphoethanolamine + H2O  (intracellular)
   Genes: EAMY_0197
   KEGG R07379

4. Acyl-CoA:1-alkenylglycerophosphoethanolamine O-acyltransferase (MNXR26371_i), EC 2.3.1.121
   CoA + 1-(alk-1-enyl)-2-acyl-sn-glycero-3-phosphoethanolamine ⇌ acyl-CoA + 1-(alk-1-enyl)-sn-glycero-3-phosphoethanolamine  (intracellular)
   Genes: EAMY_0197
   KEGG R04413